Tyrosine metabolism in Haloquadratum walsbyi (strain DSM 16790 / HBSQ001)
Subsystem of Path2Models BMID000000141138, a genome-scale metabolic model of Haloquadratum walsbyi (strain DSM 16790 / HBSQ001). It holds 9 reactions and 27 genes.
The model assigns no subsystems; reactions are grouped by the KEGG pathway of their KEGG reaction, so a group may be only a fragment of its pathway. Arrows are two-way because the pipeline did not curate directions.

reaction | equation | compartment | EC | gene rule | PMID
Succinate-semialdehyde:NADP+ oxidoreductase | 2 H(+) + succinate(2-) + NADPH ⇌ 4-oxobutanoate + H2O + NADP(+) | intracellular | 1.2.1.16, 1.2.1.79 | HQ_RS02145 | -
Succinate-semialdehyde:NAD+ oxidoreductase | 2 H(+) + NADH(2-) + succinate(2-) ⇌ 4-oxobutanoate + H2O + NAD(+) | intracellular | 1.2.1.16, 1.2.1.24 | HQ_RS02145 | -
3,4-dihydroxyphenylethyleneglycol:NAD+ oxidoreductase | 3,4-dihydroxyphenylethyleneglycol + NAD(+) ⇌ H(+) + NADH(2-) + 3,4-dihydroxymandelaldehyde | intracellular | 1.1.1.1 | HQ_RS00665 or HQ_RS03745 or HQ_RS07005 or HQ_RS13495 or MetaCyc_GJSR_138_MONOMER or MetaCyc_GJSR_780_MONOMER or MetaCyc_GJSR_1459_MONOMER or MetaCyc_GJSR_2785_MONOMER | -
4-Hydroxyphenylethanol:NAD+ oxidoreductase | H(+) + NADH(2-) + (4-hydroxyphenyl)acetaldehyde ⇌ 2-(4-hydroxyphenyl)ethanol + NAD(+) | intracellular | 1.1.1.1, 1.1.1.90 | MetaCyc_GJSR_138_MONOMER or MetaCyc_GJSR_780_MONOMER or MetaCyc_GJSR_1459_MONOMER or MetaCyc_GJSR_2785_MONOMER | -
L-tyrosine:2-oxoglutarate aminotransferase | 2-oxoglutarate + L-tyrosine zwitterion ⇌ 3-(4-hydroxyphenyl)pyruvate + L-glutamate | intracellular | 2.6.1.1, 2.6.1.5, 2.6.1.57, 2.6.1.9 | HQ_RS03260 or HQ_RS08325 or hisC | -
L-Tyrosine:oxygen oxidoreductase (deaminating) | H(+) + H2O + dioxygen + L-tyrosine zwitterion ⇌ H(+) + NH4(+) + 3-(4-hydroxyphenyl)pyruvate + hydrogen peroxide | intracellular | 1.4.3.2 | HQ_RS03260 or HQ_RS08325 or hisC | -
L-tyrosine:pyruvate aminotransferase | pyruvate + L-tyrosine zwitterion ⇌ 3-(4-hydroxyphenyl)pyruvate + L-alanine zwitterion | intracellular | 2.6.1.58 | HQ_RS03260 or HQ_RS08325 or hisC | -
R04777 | H(+) + CoA + p-Hydroxyphenylacetylglycine ⇌ glycine + 4-Hydroxyphenylacetyl-CoA | intracellular | 2.3.1.- | HQ_RS08145 | -
R03943 | H(+) + S-adenosyl-L-homocysteine + Hordenine ⇌ S-adenosyl-L-methionine + N-methyltyraminium | intracellular | 2.1.1.- | HQ_RS00895 or HQ_RS02135 or HQ_RS02645 or HQ_RS03095 or HQ_RS04055 or HQ_RS04665 or HQ_RS04990 or HQ_RS05185 or HQ2077A or HQ_RS05535 or HQ_RS06835 or HQ_RS07260 or HQ_RS08565 or HQ_RS13910 | -